AGORA2 Escherichia coli DEC14B: Pyrimidine synthesis
Organism: Escherichia coli DEC14B
23 reactions and 20 genes.

1. Carbamoyl-Phosphate Synthase (Glutamine-Hydrolysing), EC 6.3.5.5
   2 ATP + L-glutamine + H2O + Bicarbonate → 2 ADP + Carbamoyl phosphate + L-glutamate + 2 H+ + phosphate  (cytosol)
   Genes: 868202.3.189_4.peg or 868202.3.190_1.peg
   Rhea 18636; KEGG R00575; MetaNetX MNXR96485

2. aspartate carbamoyltransferase, EC 2.1.3.2
   L-aspartate + Carbamoyl phosphate → N-Carbamoyl-L-aspartate + H+ + phosphate  (cytosol)
   Genes: 868202.3.5127_5.peg
   Rhea 20016; KEGG R01397; MetaNetX MNXR96080

3. Dihydroorotase, EC 3.5.2.3
   (S)-dihydroorotate + H2O ⇌ N-Carbamoyl-L-aspartate + H+  (cytosol)
   Genes: 868202.3.1590_6.peg
   Rhea 24299; KEGG R01993; MetaNetX MNXR97428

4. CTP Synthase (Glutamine), EC 6.3.4.2
   ATP + L-glutamine + H2O + UTP → ADP + CTP + L-glutamate + 2 H+ + phosphate  (cytosol)
   Genes: 868202.3.3376_19.peg
   Rhea 26429; KEGG R00573; MetaNetX MNXR96945

5. dihydoorotic acid dehydrogenase (quinone8), EC 1.3.5.2
   (S)-dihydroorotate + Ubiquinone-8 → Orotate + Ubiquinol-8  (cytosol)
   Genes: 868202.3.1394_12.peg
   MetaNetX MNXR68704

6. Orotidine-5-phosphate pyrophosphate phosphoribosyltransferase, EC 2.4.2.10
   Orotate + 5-Phospho-alpha-D-ribose 1-diphosphate → Orotidine 5-phosphate + Diphosphate  (cytosol)
   Genes: 868202.3.4348_13.peg
   MetaNetX MNXR69599

7. Orotidine-5-Phosphate Decarboxylase, EC 4.1.1.23
   H+ + Orotidine 5-phosphate → CO2 + UMP  (cytosol)
   Genes: 868202.3.1801_14.peg
   Rhea 11599; KEGG R00965; MetaNetX MNXR102190

8. dihydroorotic acid (menaquinone-8), EC 1.3.5.2
   (S)-dihydroorotate + Menaquinone 8 → Menaquinol 8 + Orotate  (cytosol)
   Genes: 868202.3.1394_12.peg
   MetaNetX MNXR26702

9. Uridine Kinase (ATP:Uridine), EC 2.7.1.213, 2.7.1.48
   ATP + Uridine → ADP + H+ + UMP  (cytosol)
   Genes: BE76_RS12150 or WP_001295424.1 or (WP_000808376.1 or BE76_RS08585)
   KEGG R00964; MetaNetX MNXR105162

10. cytidine kinase (dCTP:Cytidine), EC 2.7.1.48
   Cytidine + dCTP → CMP + dCDP + H+  (cytosol)
   Genes: BE76_RS12150 or (WP_000808376.1 or BE76_RS08585)
   MetaNetX MNXR73903

11. cytidine kinase (dUTP:Cytidine), EC 2.7.1.48
   Cytidine + dUTP → CMP + dUDP + H+  (cytosol)
   Genes: BE76_RS12150 or (BE76_RS08585 or WP_000808376.1)
   MetaNetX MNXR73904

12. cytidine kinase (dATP:Cytidine), EC 2.7.1.48
   Cytidine + dATP → CMP + dADP + H+  (cytosol)
   Genes: BE76_RS12150 or (BE76_RS08585 or WP_000808376.1)
   MetaNetX MNXR59265

13. cytidine kinase (dGTP:Cytidine), EC 2.7.1.48
   Cytidine + dGTP → CMP + dGDP + H+  (cytosol)
   Genes: BE76_RS12150 or (BE76_RS08585 or WP_000808376.1)
   MetaNetX MNXR73843

14. cytidine kinase (dTTP:Cytidine), EC 2.7.1.48
   Cytidine + dTTP → CMP + dTDP + H+  (cytosol)
   Genes: BE76_RS12150 or (WP_000808376.1 or BE76_RS08585)
   MetaNetX MNXR73844

15. uridine kinase (GTP:Uridine), EC 2.7.1.48
   GTP + Uridine → GDP + H+ + UMP  (cytosol)
   Genes: BE76_RS12150 or WP_001295424.1 or (WP_000808376.1 or BE76_RS08585)
   KEGG R00968; MetaNetX MNXR105163

16. uridine kinase (ITP:Uridine), EC 2.7.1.48
   ITP(3-) + Uridine → H+ + IDP(3-) + UMP  (cytosol)
   Genes: BE76_RS12150 or WP_001295424.1 or (BE76_RS08585 or WP_000808376.1)
   KEGG R00970; MetaNetX MNXR105164

17. uridine kinase (UTP:Uridine), EC 2.7.1.48
   Uridine + UTP → H+ + UDP + UMP  (cytosol)
   Genes: BE76_RS12150 or (WP_000808376.1 or BE76_RS08585)
   MetaNetX MNXR73712

18. uridine kinase (dCTP:Uridine), EC 2.7.1.48
   dCTP + Uridine → dCDP + H+ + UMP  (cytosol)
   Genes: BE76_RS12150 or (BE76_RS08585 or WP_000808376.1)
   MetaNetX MNXR73895

19. uridine kinase (dUTP:Uridine), EC 2.7.1.48
   dUTP + Uridine → dUDP + H+ + UMP  (cytosol)
   Genes: BE76_RS12150 or (BE76_RS08585 or WP_000808376.1)
   MetaNetX MNXR73896

20. uridine kinase (dATP:Uridine), EC 2.7.1.48
   dATP + Uridine → dADP + H+ + UMP  (cytosol)
   Genes: BE76_RS12150 or (BE76_RS08585 or WP_000808376.1)
   MetaNetX MNXR59266

21. uridine kinase (dGTP:Uridine), EC 2.7.1.48
   dGTP + Uridine → dGDP + H+ + UMP  (cytosol)
   Genes: BE76_RS12150 or (BE76_RS08585 or WP_000808376.1)
   MetaNetX MNXR73814

22. uridine kinase (dTTP:Uridine), EC 2.7.1.48
   dTTP + Uridine → dTDP + H+ + UMP  (cytosol)
   Genes: BE76_RS12150 or (BE76_RS08585 or WP_000808376.1)
   MetaNetX MNXR73845

23. yUMP synthetase, EC 4.2.1.70
   alpha-D-Ribose 5-phosphate + uracil ⇌ H2O + Pseudouridine 5-phosphate  (cytosol)
   Genes: (BE76_RS06585 and BE76_RS10900) or (BE76_RS11615 and unknown gene and BE76_RS09655 and (WP_000846343.1 or BE76_RS16600) and BE76_RS16375 and BE76_RS15855)
   MetaNetX MNXR70083

Genes: 868202.3.5127_5.peg, 868202.3.189_4.peg, 868202.3.190_1.peg, 868202.3.3376_19.peg, 868202.3.1394_12.peg, 868202.3.1590_6.peg, 868202.3.1801_14.peg, 868202.3.4348_13.peg, BE76_RS12150, WP_001295424.1, WP_000808376.1, BE76_RS08585, BE76_RS06585, BE76_RS10900, BE76_RS11615, BE76_RS09655, WP_000846343.1, BE76_RS16600, BE76_RS16375, BE76_RS15855